O-Antigen nucleotide sugar biosynthesis - Bartonella sp. WD16.2
KEGG pathway barw00541
Organism: Bartonella sp. WD16.2 (Prokaryotes > Bacteria > Alphaproteobacteria > Bartonella)
The steps and any description are KEGG's general ones. This genome's genes are matched to them by orthology.
Class: Metabolism > Glycan biosynthesis and metabolism

Reactions
- UDP-2-acetamido-2-deoxy-alpha-D-ribo-hex-3-uluronate => UDP-2-acetamido-3-amino-2,3-dideoxy-alpha-D-glucuronate. UDP-2-acetamido-2-deoxy-alpha-D-ribo-hex-3-uluronate + L-Glutamate <=> UDP-2-acetamido-3-amino-2,3-dideoxy-alpha-D-glucuronate + 2-Oxoglutarate (R10141, EC 2.6.1.98). Catalysed by UDP-2-acetamido-2-deoxy-ribo-hexuluronate aminotransferase: BWD162_009890.
- D-Glucose 1-phosphate <=> UDP-glucose. UTP + D-Glucose 1-phosphate <=> Diphosphate + UDP-glucose (R00289, EC 2.7.7.9). Catalysed by UTP--glucose-1-phosphate uridylyltransferase: BWD162_001830.
- N-Acetyl-alpha-D-glucosamine 1-phosphate => UDP-N-acetyl-alpha-D-glucosamine. UTP + N-Acetyl-alpha-D-glucosamine 1-phosphate <=> Diphosphate + UDP-N-acetyl-alpha-D-glucosamine (R00416, EC 2.7.7.23). Catalysed by bifunctional UDP-N-acetylglucosamine pyrophosphorylase / glucosamine-1-phosphate N-acetyltransferase: BWD162_007550.
